Path2Models BMID000000141748: Carbon fixation in photosynthetic organisms
Organism: Microbacterium testaceum (strain StLB037)
16 reactions and 23 genes.
The model assigns no subsystems; reactions are grouped by the KEGG pathway of their KEGG reaction, so a group may be only a fragment of its pathway. Arrows are two-way because the pipeline did not curate directions.

- D-fructofuranose 1,6-bisphosphate(4-) ⇌ D-glyceraldehyde 3-phosphate + glycerone phosphate in the intracellular. D-fructose-1,6-bisphosphate D-glyceraldehyde-3-phosphate-lyase (glycerone-phosphate-forming) (EC 4.1.2.13), encoded by MTES_3023. KEGG R01068, R01070.
- H(+) + NADH(2-) + 3-phosphonato-D-glyceroyl phosphate(4-) ⇌ D-glyceraldehyde 3-phosphate + NAD(+) + phosphate in the intracellular. D-glyceraldehyde-3-phosphate:NAD+ oxidoreductase (phosphorylating) (EC 1.2.1.12, 1.2.1.13, 1.2.1.59), encoded by MTES_3661. KEGG R01061.
- glycerone phosphate ⇌ D-glyceraldehyde 3-phosphate in the intracellular. D-glyceraldehyde-3-phosphate aldose-ketose-isomerase (EC 5.3.1.1), encoded by MTES_2014 or MTES_3659 or MetaCyc_GJFH_3016_MONOMER or MetaCyc_GJFH_5497_MONOMER. KEGG R01015.
- sedoheptulose 7-phosphate(2-) + D-glyceraldehyde 3-phosphate ⇌ D-xylulose 5-phosphate(2-) + D-ribose 5-phosphate in the intracellular. Sedoheptulose-7-phosphate:D-glyceraldehyde-3-phosphate glycolaldehyde transferase (EC 2.2.1.1), encoded by MTES_3651. KEGG R01641.
- D-ribulose 5-phosphate(2-) ⇌ D-ribose 5-phosphate in the intracellular. D-ribose-5-phosphate aldose-ketose-isomerase (EC 5.3.1.20, 5.3.1.6), encoded by MTES_2015 or MTES_3320 or MetaCyc_GJFH_3017_MONOMER or MetaCyc_GJFH_4990_MONOMER. KEGG R01056.
- D-xylulose 5-phosphate(2-) ⇌ D-ribulose 5-phosphate(2-) in the intracellular. D-Ribulose-5-phosphate 3-epimerase (EC 5.1.3.1), encoded by MTES_3548. KEGG R01529.
- D-xylulose 5-phosphate(2-) + D-erythrose 4-phosphate(2-) ⇌ D-glyceraldehyde 3-phosphate + beta-D-fructofuranose 6-phosphate(2-) in the intracellular. D-Fructose 6-phosphate:D-glyceraldehyde-3-phosphate glycolaldehyde transferase (EC 2.2.1.1), encoded by MTES_3651. KEGG R01067, R01830.
- H(+) + 3-phosphonato-D-glyceroyl phosphate(4-) + NADPH ⇌ NADP(+) + D-glyceraldehyde 3-phosphate + phosphate in the intracellular. D-glyceraldehyde-3-phosphate:NADP+ oxidoreductase (phosphorylating) (EC 1.2.1.13, 1.2.1.59), encoded by MTES_3661. KEGG R01063.
- H2O + D-fructofuranose 1,6-bisphosphate(4-) ⇌ beta-D-fructofuranose 6-phosphate(2-) + phosphate in the intracellular. D-Fructose-1,6-bisphosphate 1-phosphohydrolase (EC 3.1.3.11), encoded by MTES_3024 or MTES_0357. KEGG R00762, R04780.
- H(+) + NADH(2-) + oxaloacetate ⇌ NAD(+) + (S)-malate in the intracellular. (S)-malate:NAD+ oxidoreductase (EC 1.1.1.299, 1.1.1.37, 1.1.1.38), no gene assigned. KEGG R00342.
- D-erythrose 4-phosphate(2-) + glycerone phosphate ⇌ sedoheptulose 1,7-bisphosphate(4-) in the intracellular. Sedoheptulose 1,7-bisphosphate D-glyceraldehyde-3-phosphate-lyase (EC 4.1.2.-, 4.1.2.13), encoded by MTES_3023. KEGG R01829.
- 3-phosphonato-D-glyceroyl phosphate(4-) + ADP ⇌ 3-phospho-D-glycerate + ATP in the intracellular. ATP:3-phospho-D-glycerate 1-phosphotransferase (EC 2.7.2.3), encoded by MTES_3660. KEGG R01512.
- pyruvate + L-glutamate ⇌ 2-oxoglutarate + L-alanine zwitterion in the intracellular. L-Alanine:2-oxoglutarate aminotransferase (EC 2.6.1.2), encoded by MTES_0521 or MTES_2238. KEGG R00258.
- oxaloacetate + L-glutamate ⇌ 2-oxoglutarate + L-aspartate(1-) in the intracellular. L-Aspartate:2-oxoglutarate aminotransferase (EC 2.6.1.1), encoded by MTES_0521 or MetaCyc_GJFH_1532_MONOMER or MetaCyc_GJFH_3617_MONOMER or MetaCyc_GJFH_4640_MONOMER or MetaCyc_GJFH_5071_MONOMER. KEGG R00355.
- H(+) + oxaloacetate + phosphate ⇌ CO(2) + H2O + phosphoenolpyruvate in the intracellular. phosphate:oxaloacetate carboxy-lyase (adding phosphate;phosphoenolpyruvate-forming) (EC 4.1.1.31), encoded by MTES_2985 or MTES_0639. KEGG R00345.
- CO(2) + ADP + phosphoenolpyruvate ⇌ ATP + oxaloacetate in the intracellular. ATP:oxaloacetate carboxy-lyase (transphosphorylating;phosphoenolpyruvate-forming) (EC 4.1.1.49), encoded by MTES_0639 or MTES_2985. KEGG R00341.